One subsystem of ModelinRefCondition_dhap (SystemsBioinformatics/cbmpy), a genome-scale metabolic model of an organism or community that the file does not name: 12 reactions.
The model file names no subsystems; reactions are grouped by the subsystem or pathway that their identifiers have in BiGG, VMH, KEGG or MetaCyc, so a group may be only a fragment of its pathway.

1. 2-amino-4-hydroxy-6-hydroxymethyldihydropteridine diphosphokinase
   ATP + 2-Amino-4-hydroxy-6-hydroxymethyl-7,8-dihydropteridine → H+ + AMP + 2-Amino-4-hydroxy-6-hydroxymethyl-7,8-dihydropteridine diphosphate  (cytosol)

2. dihydropteroate synthase, EC 2.5.1.15
   2-Amino-4-hydroxy-6-hydroxymethyl-7,8-dihydropteridine diphosphate + 4-Aminobenzoate → Diphosphate + Dihydropteroate  (cytosol)

3. aminomethyltransferase
   H+ + 5-Formyltetrahydrofolate ⇌ H2O + 5,10-Methenyltetrahydrofolate  (cytosol)

4. methenyltetrahydrofolate cyclohydrolase, EC 1.5.1.15, 3.5.4.9
   H2O + 5,10-Methenyltetrahydrofolate ⇌ H+ + 10-Formyltetrahydrofolate  (cytosol)

5. formyltetrahydrofolate deformylase, EC 3.5.1.10
   H2O + 10-Formyltetrahydrofolate → H+ + 5,6,7,8-Tetrahydrofolate + Formate  (cytosol)

6. formate-tetrahydrofolate ligase, EC 6.3.4.3
   ATP + 5,6,7,8-Tetrahydrofolate + Formate → ADP + Phosphate + 10-Formyltetrahydrofolate  (cytosol)

7. Glycine Cleavage System, EC 1.4.4.2, 1.8.1.4, 2.1.2.10
   NAD+ + 5,6,7,8-Tetrahydrofolate + Glycine → NADH + CO2 + Ammonium + 5,10-Methylenetetrahydrofolate  (cytosol)

8. 5,10-methylenetetrahydrofolate reductase (NADH), EC 1.5.1.20
   2 H+ + NADH + 5,10-Methylenetetrahydrofolate → NAD+ + 5-Methyltetrahydrofolate  (cytosol)

9. methylenetetrahydrofolate dehydrogenase (NADP), EC 1.5.1.5
   NADP+ + 5,10-Methylenetetrahydrofolate → NADPH + 5,10-Methenyltetrahydrofolate  (cytosol)

10. methylenetetrahydrofolate dehydrogenase (NAD), EC 1.5.1.15
   NAD+ + 5,10-Methylenetetrahydrofolate → NADH + 5,10-Methenyltetrahydrofolate  (cytosol)

11. Tetrahydrofolate_L-glutamate gamma-ligase (ADP-forming), EC 6.3.2.17
   ATP + L-Glutamate + 5,6,7,8-Tetrahydrofolate ⇌ ADP + H+ + Phosphate + Tetrahydrofolyl-[Glu](2)  (cytosol)

12. Glycolaldehyde dehydrogenase, EC 1.2.1.21
   NAD+ + H2O + Glycolaldehyde → 2 H+ + NADH + Glycolate  (cytosol)

Subsystem: Folate Metabolism